Path2Models BMID000000140334: Aflatoxin biosynthesis
Organism: Gluconacetobacter xylinus (strain NBRC 3288 / BCRC 11682 / LMG 1693)
1 reaction and 4 genes.
The model assigns no subsystems; reactions are grouped by the KEGG pathway of their KEGG reaction, so a group may be only a fragment of its pathway. Arrows are two-way because the pipeline did not curate directions.

reaction | equation | compartment | EC | gene rule | PMID
MNXR358_i: Acetyl-CoA:carbon-dioxide ligase (ADP-forming) | H(+) + malonyl-CoA(5-) + ADP + phosphate <-> acetyl-CoA(4-) + ATP + bicarbonate | intracellular | 6.4.1.2 | GLX_18340 or GLX_19250 or GLX_19260 or GLX_25560 | -

Genes: GLX_18340, GLX_19250, GLX_19260, GLX_25560